One subsystem of SRR9221959.asm1 (Gibbons-Lab/2021_microbiome_course_data), a genome-scale metabolic model of an organism or community that the file does not name: 9 reactions and 7 genes.
The model file names no subsystems; reactions are grouped by the subsystem or pathway that their identifiers have in BiGG, VMH, KEGG or MetaCyc, so a group may be only a fragment of its pathway.

1. A6PAG
   ATP + D-Galactose → ADP + D-Galactose 6-phosphate + H+  (cytosol)
   Genes: k79_140_73

2. A6PAG2
   ATP + Beta D-Galactose → ADP + D-Galactose 6-phosphate + H+  (cytosol)
   Genes: k79_140_73

3. ABFPT2
   ATP + Beta-D-fructose → ADP + D-Fructose 6-phosphate + H+  (cytosol)

4. CD6P
   CTP + D-Fructose 6-phosphate → CDP + D-Fructose 1,6-bisphosphate + H+  (cytosol)
   Genes: k79_140_11

5. ID6P
   D-Fructose 6-phosphate + ITP → D-Fructose 1,6-bisphosphate + H+ + IDP  (cytosol)
   Genes: k79_140_11

6. UTP:D-fructose-6-phosphate 1-phosphotransferase EC:2.7.1.11
   D-Fructose 6-phosphate + UTP → D-Fructose 1,6-bisphosphate + H+ + UDP  (cytosol)
   Genes: k79_140_11

7. D Fructose 1 phosphate D glyceraldehyde 3 phosphate lyase, EC 4.1.2.13
   D-Fructose 1-phosphate ⇌ Dihydroxyacetone phosphate + D-Glyceraldehyde  (cytosol)
   Genes: k79_35_13 or k79_88_62

8. Mannose 1 phosphate guanylyltransferase, EC 2.7.7.13
   GTP + H+ + D-Mannose 1-phosphate → GDP-D-mannose + Diphosphate  (cytosol)
   Genes: k79_20_16 or k79_73_2

9. D sorbitol dehydrogenase  D fructose producing, EC 1.1.1.14, 1.1.1.15
   NAD+ + D-Sorbitol → D-Fructose + H+ + NADH  (cytosol)
   Genes: k79_122_11

Genes: k79_140_73, k79_140_11, k79_35_13, k79_88_62, k79_20_16, k79_73_2, k79_122_11

Subsystem: Fructose and mannose metabolism